Cardiolipin Biosynthesis CL(i-13:0/14:0/i-19:0/i-19:0) (PW233352)

Organism: Homo sapiens
Category: Metabolic

Summary:
Cardiolipin (CL) is an important component of the inner mitochondrial membrane where it constitutes about 20% of the total lipid composition. It is essential for the optimal function of numerous enzymes that are involved in mitochondrial energy metabolism (Wikipedia). Cardiolipin biosynthesis occurs mainly in the mitochondria, but there also exists an alternative synthesis route for CDP-diacylglycerol that takes place in the endoplasmic reticulum. This second route may supplement this pathway. All membrane-localized enzymes are coloured dark green in the image. First, dihydroxyacetone phosphate (or glycerone phosphate) from glycolysis is used by the cytosolic enzyme glycerol-3-phosphate dehydrogenase [NAD(+)] to synthesize sn-glycerol 3-phosphate. Second, the mitochondrial outer membrane enzyme glycerol-3-phosphate acyltransferase esterifies an acyl-group to the sn-1 position of sn-glycerol 3-phosphate to form 1-acyl-sn-glycerol 3-phosphate (lysophosphatidic acid or LPA). Third, the enzyme 1-acyl-sn-glycerol-3-phosphate acyltransferase converts LPA into phosphatidic acid (PA or 1,2-diacyl-sn-glycerol 3-phosphate) by esterifying an acyl-group to the sn-2 position of the glycerol backbone. PA is then transferred to the inner mitochondrial membrane to continue cardiolipin synthesis. Fourth, magnesium-dependent phosphatidate cytidylyltransferase catalyzes the conversion of PA into CDP-diacylglycerol. Fifth, CDP-diacylglycerol--glycerol-3-phosphate 3-phosphatidyltransferase synthesizes phosphatidylglycerophosphate (PGP). Sixth, phosphatidylglycerophosphatase and protein-tyrosine phosphatase dephosphorylates PGP to form phosphatidylglycerol (PG). Last, cardiolipin synthase catalyzes the synthesis of cardiolipin by transferring a phosphatidyl group from a second CDP-diacylglycerol to PG. It requires a divalent metal cation cofactor.

Proteins:
Glycerol-3-phosphate dehydrogenase [NAD(+)], cytoplasmic (GPD1, P21695); 1-Acyl-sn-glycerol-3-phosphate acyltransferase epsilon (AGPAT5, Q9NUQ2); Phosphatidate cytidylyltransferase 2 (CDS2, O95674); CDP-diacylglycerol--glycerol-3-phosphate 3-phosphatidyltransferase, mitochondrial (PGS1, Q32NB8); Phosphatidylglycerophosphatase and protein-tyrosine phosphatase 1 (PTPMT1, Q8WUK0); Cardiolipin synthase (CRLS1, Q9UJA2); Glycerol-3-phosphate acyltransferase

Genes in the diagram:
GPAM

Metabolites:
CDP-DG(i-19:0/i-19:0); Coenzyme A; Cytidine monophosphate; Cytidine triphosphate; Dihydroxyacetone phosphate; Glycerol 3-phosphate; Hydrogen Ion; Isotridecanoyl-CoA; LysoPA(i-13:0/0:0); NAD; NADH; PG(16:0/16:0); Phosphate; Pyrophosphate; Tetradecanoyl-CoA ; Water

Reactions among these elements:
1. Dihydroxyacetone phosphate + NADH => Glycerol 3-phosphate + NAD; catalysed by Glycerol-3-phosphate dehydrogenase [NAD(+)], cytoplasmic (GPD1)
2. Isotridecanoyl-CoA + Glycerol 3-phosphate => Coenzyme A + LysoPA(i-13:0/0:0); catalysed by Glycerol-3-phosphate acyltransferase (GPAM)

References:
PMID 16678169, PMID 21173190, PMID 22409430, PMID 16460752